Mergem of CHO translated to metanetx (mergem v1.1.0) (natJimenez/eukaryo_methods): melatonin degradation I
Organism: an organism or community that the file does not name
5 reactions and 103 genes.

1. melatonin O-demethylase (MNXR116673)
   melatonin + a reduced [NADPH-hemoprotein reductase] + dioxygen → N-acetyl-serotonin + an oxidized [NADPH-hemoprotein reductase] + formaldehyde + H2O  (cytosol)
   Genes: gp_EGW__ONE____TWO____EIGHT____ONE____EIGHT______FOUR____SIX______ONE__ or gp_EGV__NINE____THREE____THREE____EIGHT____FOUR______FOUR____SIX______ONE__ or gp_EGW__ONE____ZERO____FIVE____FOUR____FIVE______FOUR____SIX______ONE__ or gp_EGV__NINE____SEVEN____FIVE____TWO____SIX______FOUR____SIX______ONE__ or gp_EGV__NINE____SEVEN____THREE____THREE____SEVEN______FOUR____SIX______ONE__ or gp_EGW__ZERO____SIX____FOUR____TWO____ZERO______FOUR____SIX______ONE__ or gp_EGV__NINE____FOUR____FIVE____FIVE____FOUR______FOUR____SIX______ONE__ or gp_EGV__NINE____FOUR____FIVE____FIVE____SIX______FOUR____SIX______ONE__ or gp_EGW__ONE____TWO____FOUR____SEVEN____ONE______FOUR____SIX______ONE__ or gp_EGV__NINE____FIVE____FIVE____ZERO____ONE______FOUR____SIX______ONE__ or gp_EGW__ONE____ZERO____FIVE____FOUR____ONE______FOUR____SIX______ONE__ or gp_EGW__ONE____ZERO____SIX____SEVEN____FIVE______FOUR____SIX______ONE__ or gp_EGW__ZERO____SIX____FOUR____TWO____SIX______FOUR____SIX______ONE__ or gp_EGV__NINE____THREE____THREE____EIGHT____SIX______FOUR____SIX______ONE__ or gp_EGW__ZERO____FOUR____EIGHT____ONE____FOUR______FOUR____SIX______ONE__ or gp_EGW__ONE____FIVE____TWO____SEVEN____FIVE______FOUR____SIX______ONE__ or gp_EGW__ONE____THREE____ONE____NINE____FOUR______FOUR____SIX______ONE__ or gp_EGW__ZERO____FOUR____EIGHT____ONE____FIVE______FOUR____SIX______ONE__ or gp_EGV__NINE____FIVE____ONE____SEVEN____TWO______FOUR____SIX______ONE__ or gp_EGV__NINE____SIX____TWO____NINE____SIX______FOUR____SIX______ONE__ or gp_EGW__ZERO____TWO____ZERO____NINE____EIGHT______FOUR____SIX______ONE__ or gp_EGW__ONE____FOUR____ONE____FOUR____FOUR______FOUR____SIX______ONE__ or gp_EGV__NINE____FIVE____FOUR____NINE____TWO______FOUR____SIX______ONE__ or gp_EGW__ONE____FOUR____EIGHT____ONE____FIVE______FOUR____SIX______ONE__ or gp_EGV__NINE____FIVE____FOUR____NINE____THREE______FOUR____SIX______ONE__ or gp_EGW__ZERO____TWO____ZERO____NINE____SEVEN______FOUR____SIX______ONE__ or gp_EGV__NINE____FIVE____FOUR____NINE____ONE______FOUR____SIX______ONE__ or gp_EGW__ONE____FOUR____ONE____SEVEN____NINE______FOUR____SIX______ONE__ or gp_EGV__NINE____FOUR____FIVE____FIVE____EIGHT______FOUR____SIX______ONE__ or gp_EGV__NINE____FOUR____TWO____TWO____SIX______FOUR____SIX______ONE__ or gp_EGW__ZERO____SIX____FOUR____TWO____FIVE______FOUR____SIX______ONE__ or gp_EGV__NINE____FIVE____FOUR____NINE____FOUR______FOUR____SIX______ONE__ or gp_EGW__ZERO____SIX____FOUR____TWO____TWO______FOUR____SIX______ONE__ or gp_EGW__ONE____TWO____FOUR____SEVEN____TWO______FOUR____SIX______ONE__ or gp_EGV__NINE____FIVE____ONE____SEVEN____FOUR______FOUR____SIX______ONE__ or gp_EGV__NINE____FIVE____ONE____SEVEN____THREE______FOUR____SIX______ONE__ or gp_EGW__ZERO____SIX____FOUR____TWO____THREE______FOUR____SIX______ONE__ or gp_EGW__ONE____ZERO____FIVE____FOUR____ZERO______FOUR____SIX______ONE__ or gp_EGW__ONE____ZERO____FIVE____FOUR____TWO______FOUR____SIX______ONE__ or gp_EGW__ONE____FOUR____ONE____FOUR____FIVE______FOUR____SIX______ONE__ or gp_EGW__ONE____THREE____ONE____NINE____FIVE______FOUR____SIX______ONE__ or gp_EGW__ZERO____THREE____EIGHT____NINE____FOUR______FOUR____SIX______ONE__ or gp_EGV__NINE____FOUR____FIVE____FIVE____FIVE______FOUR____SIX______ONE__ or gp_EGV__NINE____FOUR____FIVE____FIVE____NINE______FOUR____SIX______ONE__ or gp_EGV__NINE____FIVE____EIGHT____NINE____THREE______FOUR____SIX______ONE__ or gp_EGW__ONE____ZERO____SIX____SEVEN____THREE______FOUR____SIX______ONE__ or gp_EGV__NINE____FIVE____ONE____SEVEN____FIVE______FOUR____SIX______ONE__ or gp_EGW__ZERO____FOUR____ONE____SEVEN____EIGHT______FOUR____SIX______ONE__ or gp_EGV__NINE____FIVE____EIGHT____NINE____FIVE______FOUR____SIX______ONE__ or gp_EGW__ONE____FOUR____EIGHT____ONE____SIX______FOUR____SIX______ONE__ or gp_EGV__NINE____FIVE____EIGHT____NINE____FOUR______FOUR____SIX______ONE__ or gp_EGV__NINE____FOUR____FIVE____FIVE____SEVEN______FOUR____SIX______ONE__ or gp_EGV__NINE____FIVE____FOUR____NINE____SIX______FOUR____SIX______ONE__ or gp_EGW__ONE____ZERO____SIX____SEVEN____EIGHT______FOUR____SIX______ONE__ or gp_EGW__ONE____TWO____ONE____TWO____TWO______FOUR____SIX______ONE__ or gp_EGW__ZERO____SIX____FOUR____TWO____FOUR______FOUR____SIX______ONE__ or gp_EGW__ONE____ZERO____SIX____SEVEN____SIX______FOUR____SIX______ONE__ or gp_EGV__NINE____NINE____ONE____TWO____TWO______FOUR____SIX______ONE__ or gp_EGW__ONE____TWO____EIGHT____ONE____SEVEN______FOUR____SIX______ONE__ or gp_EGW__ONE____ZERO____SIX____SEVEN____SEVEN______FOUR____SIX______ONE__ or gp_EGW__ONE____ZERO____SIX____SEVEN____FOUR______FOUR____SIX______ONE__ or gp_EGW__ONE____TWO____ONE____TWO____ZERO______FOUR____SIX______ONE__ or gp_EGW__ONE____TWO____ONE____TWO____ONE______FOUR____SIX______ONE__ or gp_EGV__NINE____THREE____FIVE____ONE____FIVE______FOUR____SIX______ONE__ or gp_EGW__ONE____TWO____ONE____EIGHT____SIX______FOUR____SIX______ONE__ or gp_EGV__NINE____SEVEN____THREE____THREE____FIVE______FOUR____SIX______ONE__ or gp_EGV__NINE____NINE____ONE____TWO____THREE______FOUR____SIX______ONE__

2. glucuronosyltransferase (MNXR140201)
   UDP-α-D-glucuronate + N-acetyl-serotonin → N-acetyl-serotonin glucuronide + UDP + H+  (cytosol)
   Genes: gp_EGV__NINE____ONE____FOUR____EIGHT____TWO______FOUR____SIX______ONE__ or gp_EGV__NINE____SEVEN____SEVEN____FIVE____SIX______FOUR____SIX______ONE__ or gp_EGW__ONE____TWO____ZERO____ONE____TWO______FOUR____SIX______ONE__ or gp_EGV__NINE____NINE____FOUR____TWO____ONE______FOUR____SIX______ONE__ or gp_EGW__ZERO____SEVEN____EIGHT____ZERO____EIGHT______FOUR____SIX______ONE__ or gp_EGW__ZERO____SIX____FIVE____FIVE____EIGHT______FOUR____SIX______ONE__ or gp_EGW__ZERO____ZERO____ONE____NINE____ONE______FOUR____SIX______ONE__ or gp_EGW__ONE____THREE____ONE____ONE____EIGHT______FOUR____SIX______ONE__ or gp_EGW__ONE____THREE____SIX____ZERO____TWO______FOUR____SIX______ONE__ or gp_EGW__ONE____TWO____ZERO____ONE____ZERO______FOUR____SIX______ONE__ or gp_EGV__NINE____FOUR____ONE____FIVE____THREE______FOUR____SIX______ONE__ or gp_EGW__ZERO____FIVE____FOUR____FIVE____TWO______FOUR____SIX______ONE__ or gp_EGW__ZERO____THREE____NINE____TWO____ZERO______FOUR____SIX______ONE__ or gp_EGV__NINE____NINE____THREE____FOUR____ZERO______FOUR____SIX______ONE__ or gp_EGV__NINE____ONE____SEVEN____SEVEN____NINE______FOUR____SIX______ONE__ or gp_EGV__NINE____TWO____SEVEN____FIVE____SEVEN______FOUR____SIX______ONE__ or gp_EGW__ZERO____SIX____FIVE____FOUR____ZERO______FOUR____SIX______ONE__ or gp_EGW__ZERO____FIVE____THREE____ONE____EIGHT______FOUR____SIX______ONE__ or gp_EGV__NINE____NINE____FOUR____TWO____TWO______FOUR____SIX______ONE__ or gp_EGW__ZERO____FIVE____FOUR____FIVE____THREE______FOUR____SIX______ONE__ or gp_EGW__ONE____TWO____ZERO____ONE____ONE______FOUR____SIX______ONE__ or gp_EGW__ZERO____FIVE____FOUR____FIVE____ONE______FOUR____SIX______ONE__ or gp_EGV__NINE____SEVEN____FIVE____THREE____EIGHT______FOUR____SIX______ONE__ or gp_EGW__ZERO____NINE____EIGHT____THREE____NINE______FOUR____SIX______ONE__ or gp_EGW__ZERO____SEVEN____FOUR____ONE____THREE______FOUR____SIX______ONE__

3. N-acetyl-serotonin sulfotransferase (MNXR116675)
   N-acetyl-serotonin + 3'-phosphoadenylyl-sulfate → N-acetyl-serotonin sulfate + adenosine 3',5'-bisphosphate + H+  (cytosol)
   Genes: gp_EGW__ONE____TWO____EIGHT____FIVE____THREE______FOUR____SIX______ONE__ or gp_EGW__ZERO____NINE____TWO____NINE____ONE______FOUR____SIX______ONE__ or gp_EGW__ONE____ONE____FOUR____ZERO____SIX______FOUR____SIX______ONE__ or gp_EGW__ONE____ZERO____ONE____SIX____EIGHT______FOUR____SIX______ONE__ or gp_EGW__ONE____ONE____FOUR____ZERO____FIVE______FOUR____SIX______ONE__ or gp_EGW__ONE____FOUR____FOUR____NINE____ZERO______FOUR____SIX______ONE__ or gp_EGW__ZERO____FIVE____FOUR____FIVE____FIVE______FOUR____SIX______ONE__ or gp_EGW__ZERO____NINE____TWO____NINE____ZERO______FOUR____SIX______ONE__ or gp_EGW__ZERO____EIGHT____THREE____THREE____SEVEN______FOUR____SIX______ONE__ or gp_EGW__ZERO____FIVE____FOUR____FIVE____SIX______FOUR____SIX______ONE__ or gp_EGW__ONE____FOUR____FOUR____NINE____ONE______FOUR____SIX______ONE__

4. melatonin 6-hydroxylase (MNXR116672)
   melatonin + a reduced [NADPH-hemoprotein reductase] + dioxygen → 6-hydroxymelatonin + an oxidized [NADPH-hemoprotein reductase] + H2O  (cytosol)
   Genes: gp_EGW__ONE____TWO____EIGHT____ONE____EIGHT______FOUR____SIX______ONE__ or gp_EGV__NINE____THREE____THREE____EIGHT____FOUR______FOUR____SIX______ONE__ or gp_EGW__ONE____ZERO____FIVE____FOUR____FIVE______FOUR____SIX______ONE__ or gp_EGV__NINE____SEVEN____FIVE____TWO____SIX______FOUR____SIX______ONE__ or gp_EGW__ZERO____SIX____FOUR____TWO____ZERO______FOUR____SIX______ONE__ or gp_EGV__NINE____SEVEN____THREE____THREE____SEVEN______FOUR____SIX______ONE__ or gp_EGV__NINE____FOUR____FIVE____FIVE____FOUR______FOUR____SIX______ONE__ or gp_EGV__NINE____FOUR____FIVE____FIVE____SIX______FOUR____SIX______ONE__ or gp_EGW__ONE____TWO____FOUR____SEVEN____ONE______FOUR____SIX______ONE__ or gp_EGV__NINE____FIVE____FIVE____ZERO____ONE______FOUR____SIX______ONE__ or gp_EGW__ZERO____SIX____FOUR____TWO____SIX______FOUR____SIX______ONE__ or gp_EGW__ONE____ZERO____SIX____SEVEN____FIVE______FOUR____SIX______ONE__ or gp_EGW__ZERO____FOUR____EIGHT____ONE____FOUR______FOUR____SIX______ONE__ or gp_EGV__NINE____THREE____THREE____EIGHT____SIX______FOUR____SIX______ONE__ or gp_EGW__ONE____FIVE____TWO____SEVEN____FIVE______FOUR____SIX______ONE__ or gp_EGW__ONE____THREE____ONE____NINE____FOUR______FOUR____SIX______ONE__ or gp_EGW__ZERO____FOUR____EIGHT____ONE____FIVE______FOUR____SIX______ONE__ or gp_EGV__NINE____FIVE____ONE____SEVEN____TWO______FOUR____SIX______ONE__ or gp_EGW__ZERO____TWO____ZERO____NINE____EIGHT______FOUR____SIX______ONE__ or gp_EGV__NINE____SIX____TWO____NINE____SIX______FOUR____SIX______ONE__ or gp_EGW__ONE____FOUR____ONE____FOUR____FOUR______FOUR____SIX______ONE__ or gp_EGV__NINE____FIVE____FOUR____NINE____TWO______FOUR____SIX______ONE__ or gp_EGW__ONE____FOUR____EIGHT____ONE____FIVE______FOUR____SIX______ONE__ or gp_EGV__NINE____FIVE____FOUR____NINE____THREE______FOUR____SIX______ONE__ or gp_EGW__ZERO____TWO____ZERO____NINE____SEVEN______FOUR____SIX______ONE__ or gp_EGV__NINE____FIVE____FOUR____NINE____ONE______FOUR____SIX______ONE__ or gp_EGW__ONE____FOUR____ONE____SEVEN____NINE______FOUR____SIX______ONE__ or gp_EGV__NINE____FOUR____FIVE____FIVE____EIGHT______FOUR____SIX______ONE__ or gp_EGV__NINE____FOUR____TWO____TWO____SIX______FOUR____SIX______ONE__ or gp_EGW__ZERO____SIX____FOUR____TWO____FIVE______FOUR____SIX______ONE__ or gp_EGV__NINE____FIVE____FOUR____NINE____FOUR______FOUR____SIX______ONE__ or gp_EGW__ZERO____SIX____FOUR____TWO____TWO______FOUR____SIX______ONE__ or gp_EGW__ONE____TWO____FOUR____SEVEN____TWO______FOUR____SIX______ONE__ or gp_EGV__NINE____FIVE____ONE____SEVEN____FOUR______FOUR____SIX______ONE__ or gp_EGV__NINE____FIVE____ONE____SEVEN____THREE______FOUR____SIX______ONE__ or gp_EGW__ZERO____SIX____FOUR____TWO____THREE______FOUR____SIX______ONE__ or gp_EGW__ONE____ZERO____FIVE____FOUR____ZERO______FOUR____SIX______ONE__ or gp_EGW__ONE____ZERO____FIVE____FOUR____TWO______FOUR____SIX______ONE__ or gp_EGW__ONE____FOUR____ONE____FOUR____FIVE______FOUR____SIX______ONE__ or gp_EGW__ONE____THREE____ONE____NINE____FIVE______FOUR____SIX______ONE__ or gp_EGW__ZERO____THREE____EIGHT____NINE____FOUR______FOUR____SIX______ONE__ or gp_EGV__NINE____FOUR____FIVE____FIVE____NINE______FOUR____SIX______ONE__ or gp_EGV__NINE____FOUR____FIVE____FIVE____FIVE______FOUR____SIX______ONE__ or gp_EGV__NINE____FIVE____EIGHT____NINE____THREE______FOUR____SIX______ONE__ or gp_EGV__NINE____FOUR____FIVE____FIVE____SEVEN______FOUR____SIX______ONE__ or gp_EGW__ONE____ZERO____SIX____SEVEN____THREE______FOUR____SIX______ONE__ or gp_EGW__ZERO____FOUR____ONE____SEVEN____EIGHT______FOUR____SIX______ONE__ or gp_EGW__ONE____FOUR____EIGHT____ONE____SIX______FOUR____SIX______ONE__ or gp_EGV__NINE____FIVE____EIGHT____NINE____FIVE______FOUR____SIX______ONE__ or gp_EGV__NINE____FIVE____FOUR____NINE____SIX______FOUR____SIX______ONE__ or gp_EGV__NINE____FIVE____EIGHT____NINE____FOUR______FOUR____SIX______ONE__ or gp_EGV__NINE____FIVE____ONE____SEVEN____FIVE______FOUR____SIX______ONE__ or gp_EGW__ONE____ZERO____SIX____SEVEN____EIGHT______FOUR____SIX______ONE__ or gp_EGW__ONE____TWO____ONE____TWO____TWO______FOUR____SIX______ONE__ or gp_EGW__ZERO____SIX____FOUR____TWO____FOUR______FOUR____SIX______ONE__ or gp_EGW__ONE____ZERO____SIX____SEVEN____SIX______FOUR____SIX______ONE__ or gp_EGV__NINE____NINE____ONE____TWO____TWO______FOUR____SIX______ONE__ or gp_EGW__ONE____TWO____EIGHT____ONE____SEVEN______FOUR____SIX______ONE__ or gp_EGW__ONE____ZERO____SIX____SEVEN____SEVEN______FOUR____SIX______ONE__ or gp_EGW__ONE____ZERO____SIX____SEVEN____FOUR______FOUR____SIX______ONE__ or gp_EGV__NINE____SEVEN____THREE____THREE____FIVE______FOUR____SIX______ONE__ or gp_EGW__ONE____TWO____ONE____EIGHT____SIX______FOUR____SIX______ONE__ or gp_EGW__ONE____TWO____ONE____TWO____ONE______FOUR____SIX______ONE__ or gp_EGW__ONE____TWO____ONE____TWO____ZERO______FOUR____SIX______ONE__ or gp_EGV__NINE____THREE____FIVE____ONE____FIVE______FOUR____SIX______ONE__ or gp_EGW__ONE____ZERO____FIVE____FOUR____ONE______FOUR____SIX______ONE__ or gp_EGV__NINE____NINE____ONE____TWO____THREE______FOUR____SIX______ONE__

5. aryl sulfotransferase (MNXR116674)
   6-hydroxymelatonin + 3'-phosphoadenylyl-sulfate → 6-sulfatoxymelatonin + adenosine 3',5'-bisphosphate + H+  (cytosol)
   Genes: gp_EGW__ONE____TWO____EIGHT____FIVE____THREE______FOUR____SIX______ONE__ or gp_EGW__ZERO____NINE____TWO____NINE____ONE______FOUR____SIX______ONE__ or gp_EGW__ONE____ONE____FOUR____ZERO____SIX______FOUR____SIX______ONE__ or gp_EGW__ONE____ZERO____ONE____SIX____EIGHT______FOUR____SIX______ONE__ or gp_EGW__ONE____ONE____FOUR____ZERO____FIVE______FOUR____SIX______ONE__ or gp_EGW__ONE____FOUR____FOUR____NINE____ZERO______FOUR____SIX______ONE__ or gp_EGW__ZERO____FIVE____FOUR____FIVE____FIVE______FOUR____SIX______ONE__ or gp_EGW__ZERO____NINE____TWO____NINE____ZERO______FOUR____SIX______ONE__ or gp_EGW__ZERO____EIGHT____THREE____THREE____SEVEN______FOUR____SIX______ONE__ or gp_EGW__ZERO____FIVE____FOUR____FIVE____SIX______FOUR____SIX______ONE__ or gp_EGW__ONE____FOUR____FOUR____NINE____ONE______FOUR____SIX______ONE__

Genes: gp_EGW__ONE____TWO____EIGHT____ONE____EIGHT______FOUR____SIX______ONE__, gp_EGV__NINE____THREE____THREE____EIGHT____FOUR______FOUR____SIX______ONE__, gp_EGW__ONE____ZERO____FIVE____FOUR____FIVE______FOUR____SIX______ONE__, gp_EGV__NINE____SEVEN____FIVE____TWO____SIX______FOUR____SIX______ONE__, gp_EGV__NINE____SEVEN____THREE____THREE____SEVEN______FOUR____SIX______ONE__, gp_EGW__ZERO____SIX____FOUR____TWO____ZERO______FOUR____SIX______ONE__, gp_EGV__NINE____FOUR____FIVE____FIVE____FOUR______FOUR____SIX______ONE__, gp_EGV__NINE____FOUR____FIVE____FIVE____SIX______FOUR____SIX______ONE__, gp_EGW__ONE____TWO____FOUR____SEVEN____ONE______FOUR____SIX______ONE__, gp_EGV__NINE____FIVE____FIVE____ZERO____ONE______FOUR____SIX______ONE__, gp_EGW__ONE____ZERO____FIVE____FOUR____ONE______FOUR____SIX______ONE__, gp_EGW__ONE____ZERO____SIX____SEVEN____FIVE______FOUR____SIX______ONE__, gp_EGW__ZERO____SIX____FOUR____TWO____SIX______FOUR____SIX______ONE__, gp_EGV__NINE____THREE____THREE____EIGHT____SIX______FOUR____SIX______ONE__, gp_EGW__ZERO____FOUR____EIGHT____ONE____FOUR______FOUR____SIX______ONE__, gp_EGW__ONE____FIVE____TWO____SEVEN____FIVE______FOUR____SIX______ONE__, gp_EGW__ONE____THREE____ONE____NINE____FOUR______FOUR____SIX______ONE__, gp_EGW__ZERO____FOUR____EIGHT____ONE____FIVE______FOUR____SIX______ONE__, gp_EGV__NINE____FIVE____ONE____SEVEN____TWO______FOUR____SIX______ONE__, gp_EGV__NINE____SIX____TWO____NINE____SIX______FOUR____SIX______ONE__, gp_EGW__ZERO____TWO____ZERO____NINE____EIGHT______FOUR____SIX______ONE__, gp_EGW__ONE____FOUR____ONE____FOUR____FOUR______FOUR____SIX______ONE__, gp_EGV__NINE____FIVE____FOUR____NINE____TWO______FOUR____SIX______ONE__, gp_EGW__ONE____FOUR____EIGHT____ONE____FIVE______FOUR____SIX______ONE__, gp_EGV__NINE____FIVE____FOUR____NINE____THREE______FOUR____SIX______ONE__, gp_EGW__ZERO____TWO____ZERO____NINE____SEVEN______FOUR____SIX______ONE__, gp_EGV__NINE____FIVE____FOUR____NINE____ONE______FOUR____SIX______ONE__, gp_EGW__ONE____FOUR____ONE____SEVEN____NINE______FOUR____SIX______ONE__, gp_EGV__NINE____FOUR____FIVE____FIVE____EIGHT______FOUR____SIX______ONE__, gp_EGV__NINE____FOUR____TWO____TWO____SIX______FOUR____SIX______ONE__, gp_EGW__ZERO____SIX____FOUR____TWO____FIVE______FOUR____SIX______ONE__, gp_EGV__NINE____FIVE____FOUR____NINE____FOUR______FOUR____SIX______ONE__, gp_EGW__ZERO____SIX____FOUR____TWO____TWO______FOUR____SIX______ONE__, gp_EGW__ONE____TWO____FOUR____SEVEN____TWO______FOUR____SIX______ONE__, gp_EGV__NINE____FIVE____ONE____SEVEN____FOUR______FOUR____SIX______ONE__, gp_EGV__NINE____FIVE____ONE____SEVEN____THREE______FOUR____SIX______ONE__, gp_EGW__ZERO____SIX____FOUR____TWO____THREE______FOUR____SIX______ONE__, gp_EGW__ONE____ZERO____FIVE____FOUR____ZERO______FOUR____SIX______ONE__, gp_EGW__ONE____ZERO____FIVE____FOUR____TWO______FOUR____SIX______ONE__, gp_EGW__ONE____FOUR____ONE____FOUR____FIVE______FOUR____SIX______ONE__, gp_EGW__ONE____THREE____ONE____NINE____FIVE______FOUR____SIX______ONE__, gp_EGW__ZERO____THREE____EIGHT____NINE____FOUR______FOUR____SIX______ONE__, gp_EGV__NINE____FOUR____FIVE____FIVE____FIVE______FOUR____SIX______ONE__, gp_EGV__NINE____FOUR____FIVE____FIVE____NINE______FOUR____SIX______ONE__, gp_EGV__NINE____FIVE____EIGHT____NINE____THREE______FOUR____SIX______ONE__, gp_EGW__ONE____ZERO____SIX____SEVEN____THREE______FOUR____SIX______ONE__, gp_EGV__NINE____FIVE____ONE____SEVEN____FIVE______FOUR____SIX______ONE__, gp_EGW__ZERO____FOUR____ONE____SEVEN____EIGHT______FOUR____SIX______ONE__, gp_EGV__NINE____FIVE____EIGHT____NINE____FIVE______FOUR____SIX______ONE__, gp_EGW__ONE____FOUR____EIGHT____ONE____SIX______FOUR____SIX______ONE__, gp_EGV__NINE____FIVE____EIGHT____NINE____FOUR______FOUR____SIX______ONE__, gp_EGV__NINE____FOUR____FIVE____FIVE____SEVEN______FOUR____SIX______ONE__, gp_EGV__NINE____FIVE____FOUR____NINE____SIX______FOUR____SIX______ONE__, gp_EGW__ONE____ZERO____SIX____SEVEN____EIGHT______FOUR____SIX______ONE__, gp_EGW__ONE____TWO____ONE____TWO____TWO______FOUR____SIX______ONE__, gp_EGW__ZERO____SIX____FOUR____TWO____FOUR______FOUR____SIX______ONE__, gp_EGW__ONE____ZERO____SIX____SEVEN____SIX______FOUR____SIX______ONE__, gp_EGV__NINE____NINE____ONE____TWO____TWO______FOUR____SIX______ONE__, gp_EGW__ONE____TWO____EIGHT____ONE____SEVEN______FOUR____SIX______ONE__, gp_EGW__ONE____ZERO____SIX____SEVEN____SEVEN______FOUR____SIX______ONE__, gp_EGW__ONE____ZERO____SIX____SEVEN____FOUR______FOUR____SIX______ONE__, gp_EGW__ONE____TWO____ONE____TWO____ZERO______FOUR____SIX______ONE__, gp_EGW__ONE____TWO____ONE____TWO____ONE______FOUR____SIX______ONE__, gp_EGV__NINE____THREE____FIVE____ONE____FIVE______FOUR____SIX______ONE__, gp_EGW__ONE____TWO____ONE____EIGHT____SIX______FOUR____SIX______ONE__, gp_EGV__NINE____SEVEN____THREE____THREE____FIVE______FOUR____SIX______ONE__, gp_EGV__NINE____NINE____ONE____TWO____THREE______FOUR____SIX______ONE__, gp_EGW__ONE____TWO____EIGHT____FIVE____THREE______FOUR____SIX______ONE__, gp_EGW__ZERO____NINE____TWO____NINE____ONE______FOUR____SIX______ONE__, gp_EGW__ONE____ONE____FOUR____ZERO____SIX______FOUR____SIX______ONE__, gp_EGW__ONE____ZERO____ONE____SIX____EIGHT______FOUR____SIX______ONE__, gp_EGW__ONE____ONE____FOUR____ZERO____FIVE______FOUR____SIX______ONE__, gp_EGW__ONE____FOUR____FOUR____NINE____ZERO______FOUR____SIX______ONE__, gp_EGW__ZERO____FIVE____FOUR____FIVE____FIVE______FOUR____SIX______ONE__, gp_EGW__ZERO____NINE____TWO____NINE____ZERO______FOUR____SIX______ONE__, gp_EGW__ZERO____EIGHT____THREE____THREE____SEVEN______FOUR____SIX______ONE__, gp_EGW__ZERO____FIVE____FOUR____FIVE____SIX______FOUR____SIX______ONE__, gp_EGW__ONE____FOUR____FOUR____NINE____ONE______FOUR____SIX______ONE__, gp_EGV__NINE____ONE____FOUR____EIGHT____TWO______FOUR____SIX______ONE__, gp_EGV__NINE____SEVEN____SEVEN____FIVE____SIX______FOUR____SIX______ONE__, gp_EGW__ONE____TWO____ZERO____ONE____TWO______FOUR____SIX______ONE__, gp_EGV__NINE____NINE____FOUR____TWO____ONE______FOUR____SIX______ONE__, gp_EGW__ZERO____SEVEN____EIGHT____ZERO____EIGHT______FOUR____SIX______ONE__, gp_EGW__ZERO____SIX____FIVE____FIVE____EIGHT______FOUR____SIX______ONE__, gp_EGW__ZERO____ZERO____ONE____NINE____ONE______FOUR____SIX______ONE__, gp_EGW__ONE____THREE____ONE____ONE____EIGHT______FOUR____SIX______ONE__, gp_EGW__ONE____THREE____SIX____ZERO____TWO______FOUR____SIX______ONE__, gp_EGW__ONE____TWO____ZERO____ONE____ZERO______FOUR____SIX______ONE__, gp_EGV__NINE____FOUR____ONE____FIVE____THREE______FOUR____SIX______ONE__, gp_EGW__ZERO____FIVE____FOUR____FIVE____TWO______FOUR____SIX______ONE__, gp_EGW__ZERO____THREE____NINE____TWO____ZERO______FOUR____SIX______ONE__, gp_EGV__NINE____NINE____THREE____FOUR____ZERO______FOUR____SIX______ONE__, gp_EGV__NINE____ONE____SEVEN____SEVEN____NINE______FOUR____SIX______ONE__, gp_EGV__NINE____TWO____SEVEN____FIVE____SEVEN______FOUR____SIX______ONE__, gp_EGW__ZERO____SIX____FIVE____FOUR____ZERO______FOUR____SIX______ONE__, gp_EGW__ZERO____FIVE____THREE____ONE____EIGHT______FOUR____SIX______ONE__, gp_EGV__NINE____NINE____FOUR____TWO____TWO______FOUR____SIX______ONE__, gp_EGW__ZERO____FIVE____FOUR____FIVE____THREE______FOUR____SIX______ONE__, gp_EGW__ONE____TWO____ZERO____ONE____ONE______FOUR____SIX______ONE__, gp_EGW__ZERO____FIVE____FOUR____FIVE____ONE______FOUR____SIX______ONE__, gp_EGV__NINE____SEVEN____FIVE____THREE____EIGHT______FOUR____SIX______ONE__, gp_EGW__ZERO____NINE____EIGHT____THREE____NINE______FOUR____SIX______ONE__, gp_EGW__ZERO____SEVEN____FOUR____ONE____THREE______FOUR____SIX______ONE__